Path2Models BMID000000142478: Selenocompound metabolism
Organism: Hydrogenobaculum sp. HO
4 reactions and 4 genes.
The model assigns no subsystems; reactions are grouped by the KEGG pathway of their KEGG reaction, so a group may be only a fragment of its pathway. Arrows are two-way because the pipeline did not curate directions.

- 2 H(+) + 3 H2O + 3 NADP(+) + hydrogen selenide ⇌ 5 H(+) + selenous acid + 3 NADPH in the intracellular. Hydrogen selenide:NADP+ oxidoreductase (EC 1.8.1.2, 1.8.1.9), encoded by HydHO_0611 or HydHO_1432.
- diphosphate(3-) + AMP + Sem-tRNA(Met) ⇌ L-selenomethionine + ATP + tRNA(Met) in the intracellular. Selenomethionine:tRNAMet ligase (AMP-forming) (EC 6.1.1.10), encoded by HydHO_0341.
- 5 H(+) + L-selenomethionine + tetrahydropteroyltri-L-glutamate(4-) ⇌ 5 H(+) + selenohomocysteine + 5-methyltetrahydropteroyltri-L-glutamate(4-) in the intracellular. 5-methyltetrahydropteroyltri-L-glutamate:L-selenohomocysteine Se-methyltransferase (EC 2.1.1.13, 2.1.1.14), encoded by HydHO_1472.
- 2 H2O + 2 NADP(+) + methylselenol ⇌ 2 H(+) + Methylselenic acid + 2 NADPH in the intracellular. methaneselenol:NADP+ oxidoreductase (EC 1.8.1.9), encoded by HydHO_0611 or HydHO_1432.